Glycine, serine, alanine, and threonine metabolism in Leptotrichia buccalis C-1013-b
Subsystem of AGORA 1.03 Leptotrichia buccalis C-1013-b, a genome-scale metabolic model of Leptotrichia buccalis C-1013-b. It holds 14 reactions and 21 genes.

- L-aspartate(1-) + ATP → 4-Phospho-L-aspartate + ADP in the cytosol. aspartate kinase, irreversible, encoded by 523794.5.peg.1381 or 523794.5.peg.860.
- L-Aspartate 4-semialdehyde + NADP+ + phosphate ⇌ 4-Phospho-L-aspartate + H+ + NADPH in the cytosol. aspartate-semialdehyde dehydrogenase (EC 1.2.1.11), encoded by 523794.5.peg.714.
- Choline + NAD+ → betaine aldehyde + H+ + NADH in the cytosol. choline dehydrogenase (EC 1.1.1, 1.1.1.1), encoded by g.1972.peg.1371 or g.1972.peg.1220 or g.1972.peg.2113.
- S-Aminomethyldihydrolipoylprotein + 5,6,7,8-Tetrahydrofolate → Dihydrolipolprotein + 5,10-Methylenetetrahydrofolate + Ammonium in the cytosol. glycine cleavage complex (EC 2.1.2.10), encoded by g.1972.peg.46.
- L-serine + 5,6,7,8-Tetrahydrofolate ⇌ Glycine + H2O + 5,10-Methylenetetrahydrofolate in the cytosol. Glycine Hydroxymethyltransferase, Reversible (EC 2.1.2.1), encoded by 523794.5.peg.1395.
- L-homoserine + NAD+ ⇌ L-Aspartate 4-semialdehyde + H+ + NADH in the cytosol. homoserine dehydrogenase (NADH), encoded by 523794.5.peg.859.
- L-homoserine + NADP+ ⇌ L-Aspartate 4-semialdehyde + H+ + NADPH in the cytosol. homoserine dehydrogenase (NADPH) (EC 1.1.1.3), encoded by 523794.5.peg.859.
- ATP + L-homoserine → ADP + H+ + O-phosphonato-L-homoserine(2-) in the cytosol. homoserine kinase (EC 2.7.1.39), encoded by 523794.5.peg.1062.
- H2O + O-phosphonato-L-homoserine(2-) → phosphate + L-threonine in the cytosol. Threonine Synthase (EC 4.2.3.1), encoded by 523794.5.peg.890.
- L-threonine → acetaldehyde + Glycine in the cytosol. Threonine aldolase, encoded by 523794.5.peg.2083.
- L-threonine → 2-Oxobutanoate + Ammonium in the cytosol. L-Threonine Deaminase (EC 4.3.1.19), encoded by 523794.5.peg.1777.
- 3-Phospho-D-glycerate + NAD+ ⇌ 3-phosphonatooxypyruvate(3-) + H+ + NADH in the cytosol. 3-Phospho-D-glycerateNAD+ 2-oxidoreductase, encoded by 523794.5.peg.1060 or 523794.5.peg.815.
- 3-phosphonatooxypyruvate(3-) + L-glutamate(1-) → 2-Oxoglutarate + O-Phospho-L-serine in the cytosol. Phosphoserine Transaminase (EC 2.6.1.52), encoded by 523794.5.peg.531.
- H2O + O-Phospho-L-serine → phosphate + L-serine in the cytosol. Phosphoserine Phosphatase (L-Serine) (EC 3.1.3.3), encoded by 523794.5.peg.1698 or 523794.5.peg.2276 or 523794.5.peg.61 or 523794.5.peg.62 or 523794.5.peg.814.

Genes: 523794.5.peg.714, 523794.5.peg.1381, 523794.5.peg.860, g.1972.peg.1371, g.1972.peg.1220, g.1972.peg.2113, g.1972.peg.46, 523794.5.peg.1395, 523794.5.peg.859, 523794.5.peg.1062, 523794.5.peg.1060, 523794.5.peg.815, 523794.5.peg.531, 523794.5.peg.1698, 523794.5.peg.2276, 523794.5.peg.61, 523794.5.peg.62, 523794.5.peg.814, 523794.5.peg.2083, 523794.5.peg.1777, 523794.5.peg.890